Cysteine and methionine metabolism in an organism or community that the file does not name
Subsystem of bin39_SPAdes_re-assembly_contigs.fa_assembly.RAST.mdl (vicru93/Community-scale-metabolic-modelling-in-AD), a genome-scale metabolic model of an organism or community that the file does not name. It holds 15 reactions and 31 genes.
The model file names no subsystems; reactions are grouped by the subsystem or pathway that their identifiers have in BiGG, VMH, KEGG or MetaCyc, so a group may be only a fragment of its pathway.

- Acetyl-CoA + L-Serine → CoA + O-Acetyl-L-serine in the cytosol. acetyl-CoA:L-serine O-acetyltransferase (EC 2.3.1.30), encoded by bin39_SPAdes_re-assembly_contigs.fa_assembly.RAST.CDS.1091_mRNA and bin39_SPAdes_re-assembly_contigs.fa_assembly.RAST.CDS.1091.
- H2S + O-Acetyl-L-serine → Acetate + L-Cysteine in the cytosol. O3-acetyl-L-serine:hydrogen-sulfide 2-amino-2-carboxyethyltransferase (EC 2.5.1.47, 2.5.1.65), encoded by bin39_SPAdes_re-assembly_contigs.fa_assembly.RAST.CDS.1092_mRNA and bin39_SPAdes_re-assembly_contigs.fa_assembly.RAST.CDS.1092.
- 2-Oxoglutarate + L-Cysteine ⇌ L-Glutamate + Mercaptopyruvate in the cytosol. L-Cysteine:2-oxoglutarate aminotransferase (EC 2.6.1.3, 2.6.1.1), encoded by bin39_SPAdes_re-assembly_contigs.fa_assembly.RAST.CDS.212 and bin39_SPAdes_re-assembly_contigs.fa_assembly.RAST.CDS.200.
- 2-Oxoglutarate + L-Cysteate ⇌ L-Glutamate + 3-Sulfopyruvate in the cytosol. L-Cysteate:2-oxoglutarate aminotransferase (EC 2.6.1.1), encoded by bin39_SPAdes_re-assembly_contigs.fa_assembly.RAST.CDS.212 and bin39_SPAdes_re-assembly_contigs.fa_assembly.RAST.CDS.200.
- L-Cysteine + O-Succinyl-L-homoserine → Succinate + H+ + (2R)-2-azaniumyl-4-{[(2R)-2-azaniumyl-2-carboxylatoethyl]sulfanyl}butanoate in the cytosol. O-Succinyl-L-homoserine succinate-lyase (adding cysteine) (EC 2.5.1.48, 4.2.99.9), encoded by bin39_SPAdes_re-assembly_contigs.fa_assembly.RAST.CDS.9.
- Phosphate + 5-Methylthioadenosine ⇌ Adenine + methylthioribose-1-phosphate in the cytosol. S-methyl-5'-thioadenosine:phosphate S-methyl-5-thio-alpha-D-ribosyl-transferase (EC 2.4.2.28), encoded by bin39_SPAdes_re-assembly_contigs.fa_assembly.RAST.CDS.1715 and bin39_SPAdes_re-assembly_contigs.fa_assembly.RAST.CDS.1715_mRNA.
- methylthioribose-1-phosphate ⇌ methylthioribulose-1-phosphate in the cytosol. 5-Methylthio-5-deoxy-D-ribose-1-phosphate ketol-isomerase (EC 5.3.1.23), encoded by bin39_SPAdes_re-assembly_contigs.fa_assembly.RAST.CDS.339_mRNA and bin39_SPAdes_re-assembly_contigs.fa_assembly.RAST.CDS.1717_mRNA and bin39_SPAdes_re-assembly_contigs.fa_assembly.RAST.CDS.339 and bin39_SPAdes_re-assembly_contigs.fa_assembly.RAST.CDS.1717.
- H2S + O-Acetyl-L-homoserine → Acetate + Homocysteine in the cytosol. O-acetyl-L-homoserine:hydrogen sulfide S-(3-amino-3-carboxypropyl)transferase (EC 2.5.1.49, 4.2.99.10), encoded by bin39_SPAdes_re-assembly_contigs.fa_assembly.RAST.CDS.9.
- Homocysteine + 5-Methyltetrahydrofolate ⇌ L-Methionine + Tetrahydrofolate in the cytosol. 5-Methyltetrahydrofolate:L-homocysteine S-methyltransferase (EC 2.1.1.13), encoded by (bin39_SPAdes_re-assembly_contigs.fa_assembly.RAST.CDS.1570 and bin39_SPAdes_re-assembly_contigs.fa_assembly.RAST.CDS.1570_mRNA and bin39_SPAdes_re-assembly_contigs.fa_assembly.RAST.CDS.782_mRNA and bin39_SPAdes_re-assembly_contigs.fa_assembly.RAST.CDS.1168 and bin39_SPAdes_re-assembly_contigs.fa_assembly.RAST.CDS.1168_mRNA and bin39_SPAdes_re-assembly_contigs.fa_assembly.RAST.CDS.782) or (bin39_SPAdes_re-assembly_contigs.fa_assembly.RAST.CDS.1605_mRNA and bin39_SPAdes_re-assembly_contigs.fa_assembly.RAST.CDS.1605).
- H2O + ATP + L-Methionine → Phosphate + PPi + S-Adenosyl-L-methionine + H+ in the cytosol. ATP:L-methionine S-adenosyltransferase (EC 2.5.1.6), encoded by bin39_SPAdes_re-assembly_contigs.fa_assembly.RAST.CDS.1579_mRNA and bin39_SPAdes_re-assembly_contigs.fa_assembly.RAST.CDS.1579.
- H2O + L-Methionine + trdox ⇌ L-Methionine S-oxide + trdrd in the cytosol. L-methionine:oxidized-thioredoxin S-oxidoreductase (EC 1.8.4.13, 1.8.4.14), encoded by bin39_SPAdes_re-assembly_contigs.fa_assembly.RAST.CDS.161_mRNA and bin39_SPAdes_re-assembly_contigs.fa_assembly.RAST.CDS.161.
- H2S2O3 + O-Acetyl-L-homoserine + trdrd → Acetate + H+ + Sulfite + Homocysteine + trdox in the cytosol. O-acetyl-L-homoserine acetate-lyase (L-homocysteine forming), encoded by bin39_SPAdes_re-assembly_contigs.fa_assembly.RAST.CDS.9.
- H2O + S-Adenosyl-homocysteine → Homocysteine + Adenosine in the cytosol. S-Adenosyl-L-homocysteine hydrolase (EC 3.3.1.1), encoded by bin39_SPAdes_re-assembly_contigs.fa_assembly.RAST.CDS.232 and bin39_SPAdes_re-assembly_contigs.fa_assembly.RAST.CDS.232_mRNA and bin39_SPAdes_re-assembly_contigs.fa_assembly.RAST.CDS.103 and bin39_SPAdes_re-assembly_contigs.fa_assembly.RAST.CDS.103_mRNA.
- Succinyl-CoA + L-Homoserine → CoA + O-Succinyl-L-homoserine in the cytosol. Succinyl-CoA:L-homoserine O-succinyltransferase (EC 2.3.1.46), encoded by bin39_SPAdes_re-assembly_contigs.fa_assembly.RAST.CDS.863 and bin39_SPAdes_re-assembly_contigs.fa_assembly.RAST.CDS.863_mRNA.
- H2S + O-Succinyl-L-homoserine → Succinate + Homocysteine in the cytosol. O4-succinyl-L-homoserine:hydrogen sulfide S-(3-amino-3-carboxypropyl)transferase (EC 2.5.1.48, 2.5.1.-), encoded by bin39_SPAdes_re-assembly_contigs.fa_assembly.RAST.CDS.9.